Phenylpropanoid biosynthesis in Escherichia coli KTE236
Subsystem of AGORA2 Escherichia coli KTE236, a genome-scale metabolic model of Escherichia coli KTE236, version 2.01. It holds 4 reactions and 2 genes.

1. Coniferyl aldehyde:NADP oxidoreductase
   Coniferaldehyde + Water + Nicotinamide adenine dinucleotide phosphate <-> Ferulate + 2 proton + Nicotinamide adenine dinucleotide phosphate - reduced  (cytosol)
   Genes: WP_001299679.1 or A197_RS14765

2. Coniferyl aldehyde:NAD oxidoreductase
   Coniferaldehyde + Water + Nicotinamide adenine dinucleotide <-> Ferulate + 2 proton + Nicotinamide adenine dinucleotide - reduced  (cytosol)
   Genes: A197_RS14765 or WP_001299679.1

3. sinapoyl aldehyde:NADP oxidoreductase
   Water + Nicotinamide adenine dinucleotide phosphate + Sinapaldehyde <-> 2 proton + Nicotinamide adenine dinucleotide phosphate - reduced + Sinapate  (cytosol)
   Genes: WP_001299679.1 or A197_RS14765

4. sinapoyl aldehyde:NAD oxidoreductase
   Water + Nicotinamide adenine dinucleotide + Sinapaldehyde <-> 2 proton + Nicotinamide adenine dinucleotide - reduced + Sinapate  (cytosol)
   Genes: WP_001299679.1 or A197_RS14765